One subsystem of EMBL GEMs Campylobacter gracilis ATCC 33236, a genome-scale metabolic model of Campylobacter gracilis ATCC 33236: 93 reactions and 27 genes.
The model file names no subsystems; reactions are grouped by the subsystem or pathway that their identifiers have in BiGG, VMH, KEGG or MetaCyc, so a group may be only a fragment of its pathway.

reaction | equation | compartment | EC | gene rule | PMID
3-oxoacyl-[acyl-carrier-protein] reductase (n-C4:0) | Acetoacetyl-ACP + H+ + NADPH <=> (3R)-3-Hydroxyacyl-[acyl-carrier protein] + NADP+ | cytosol | 1.1.1.100 | WP_005870393.1 or WP_005872559.1 | -
3-hydroxyacyl-[acyl-carrier-protein] dehydratase (n-C4:0) | (3R)-3-Hydroxyacyl-[acyl-carrier protein] => But-2-enoyl-[acyl-carrier protein] + H2O | cytosol | 4.2.1.58 | WP_005869824.1 | -
Enoyl-[acyl-carrier-protein] reductase (NADH) (n-C4:0) | But-2-enoyl-[acyl-carrier protein] + H+ + NADH => Butyryl-ACP (n-C4:0ACP) + NAD+ | cytosol | 2.3.1.- | WP_005872691.1 | -
3-oxoacyl-[acyl-carrier-protein] synthase (n-C6:0) | Butyryl-ACP (n-C4:0ACP) + H+ + Malonyl-[acyl-carrier protein] => 3-Oxohexanoyl-[acyl-carrier protein] + Acyl carrier protein + CO2 | cytosol | 2.3.1.86 | WP_005871252.1 | -
3-oxoacyl-[acyl-carrier-protein] reductase (n-C6:0) | 3-Oxohexanoyl-[acyl-carrier protein] + H+ + NADPH <=> (R)-3-Hydroxyhexanoyl-[acyl-carrier protein] + NADP+ | cytosol | 2.3.1.86 | WP_005870393.1 or WP_005872559.1 | -
3-hydroxyacyl-[acyl-carrier-protein] dehydratase (n-C6:0) | (R)-3-Hydroxyhexanoyl-[acyl-carrier protein] => H2O + Trans-Hex-2-enoyl-[acyl-carrier protein] | cytosol | 4.2.1.59 | WP_005869824.1 | -
Enoyl-[acyl-carrier-protein] reductase (NADH) (n-C6:0) | H+ + NADH + Trans-Hex-2-enoyl-[acyl-carrier protein] => Hexanoyl-ACP (n-C6:0ACP) + NAD+ | cytosol | 2.3.1.- | WP_005872691.1 | -
3-oxoacyl-[acyl-carrier-protein] synthase (n-C8:0) | H+ + Hexanoyl-ACP (n-C6:0ACP) + Malonyl-[acyl-carrier protein] => 3-Oxooctanoyl-[acyl-carrier protein] + Acyl carrier protein + CO2 | cytosol | 2.3.1.86 | WP_005871252.1 | -
3-oxoacyl-[acyl-carrier-protein] reductase (n-C8:0) | 3-Oxooctanoyl-[acyl-carrier protein] + H+ + NADPH <=> (R)-3-Hydroxyoctanoyl-[acyl-carrier protein] + NADP+ | cytosol | 2.3.1.86 | WP_005870393.1 or WP_005872559.1 | -
3-hydroxyacyl-[acyl-carrier-protein] dehydratase (n-C8:0) | (R)-3-Hydroxyoctanoyl-[acyl-carrier protein] => H2O + Trans-Oct-2-enoyl-[acyl-carrier protein] | cytosol | 4.2.1.59 | WP_005869824.1 | -
Enoyl-[acyl-carrier-protein] reductase (NADH) (n-C8:0) | H+ + NADH + Trans-Oct-2-enoyl-[acyl-carrier protein] => NAD+ + Octanoyl-ACP (n-C8:0ACP) | cytosol | 2.3.1.- | WP_005872691.1 | -
3-oxoacyl-[acyl-carrier-protein] synthase (n-C10:0) | H+ + Malonyl-[acyl-carrier protein] + Octanoyl-ACP (n-C8:0ACP) => 3-Oxodecanoyl-[acyl-carrier protein] + Acyl carrier protein + CO2 | cytosol | 2.3.1.86 | WP_005871252.1 | -
3-oxoacyl-[acyl-carrier-protein] reductase (n-C10:0) | 3-Oxodecanoyl-[acyl-carrier protein] + H+ + NADPH <=> (R)-3-Hydroxydecanoyl-[acyl-carrier protein] + NADP+ | cytosol | 2.3.1.86 | WP_005870393.1 or WP_005872559.1 | -
3-hydroxyacyl-[acyl-carrier-protein] dehydratase (n-C10:0) | (R)-3-Hydroxydecanoyl-[acyl-carrier protein] => H2O + Trans-Dec-2-enoyl-[acyl-carrier protein] | cytosol | 4.2.1.59 | WP_005869824.1 | -
Enoyl-[acyl-carrier-protein] reductase (NADH) (n-C10:0) | H+ + NADH + Trans-Dec-2-enoyl-[acyl-carrier protein] => Decanoyl-ACP (n-C10:0ACP) + NAD+ | cytosol | 2.3.1.- | WP_005872691.1 | -
3-oxoacyl-[acyl-carrier-protein] synthase (n-C12:0) | Decanoyl-ACP (n-C10:0ACP) + H+ + Malonyl-[acyl-carrier protein] => 3-Oxododecanoyl-[acyl-carrier protein] + Acyl carrier protein + CO2 | cytosol | 2.3.1.86 | WP_005871252.1 | -
3-oxoacyl-[acyl-carrier-protein] reductase (n-C12:0) | 3-Oxododecanoyl-[acyl-carrier protein] + H+ + NADPH <=> (R)-3-Hydroxydodecanoyl-[acyl-carrier protein] + NADP+ | cytosol | 2.3.1.86 | WP_005870393.1 or WP_005872559.1 | -
3-hydroxyacyl-[acyl-carrier-protein] dehydratase (n-C12:0) | (R)-3-Hydroxydodecanoyl-[acyl-carrier protein] => H2O + Trans-Dodec-2-enoyl-[acyl-carrier protein] | cytosol | 4.2.1.59 | WP_005869824.1 | -
Enoyl-[acyl-carrier-protein] reductase (NADH) (n-C12:0) | H+ + NADH + Trans-Dodec-2-enoyl-[acyl-carrier protein] => Dodecanoyl-ACP (n-C12:0ACP) + NAD+ | cytosol | 2.3.1.- | WP_005872691.1 | -
3-oxoacyl-[acyl-carrier-protein] synthase (n-C14:0) | Dodecanoyl-ACP (n-C12:0ACP) + H+ + Malonyl-[acyl-carrier protein] => 3-Oxotetradecanoyl-[acyl-carrier protein] + Acyl carrier protein + CO2 | cytosol | 2.3.1.86 | WP_005871252.1 | -
3-oxoacyl-[acyl-carrier-protein] reductase (n-C14:0) | 3-Oxotetradecanoyl-[acyl-carrier protein] + H+ + NADPH <=> (R)-3-Hydroxytetradecanoyl-[acyl-carrier protein] + NADP+ | cytosol | 2.3.1.86 | WP_005870393.1 or WP_005872559.1 | -
3-hydroxyacyl-[acyl-carrier-protein] dehydratase (n-C14:0) | (R)-3-Hydroxytetradecanoyl-[acyl-carrier protein] => H2O + Trans-Tetradec-2-enoyl-[acyl-carrier protein] | cytosol | 4.2.1.59 | WP_005869824.1 | -
Enoyl-[acyl-carrier-protein] reductase (NADH) (n-C14:0) | H+ + NADH + Trans-Tetradec-2-enoyl-[acyl-carrier protein] => Myristoyl-ACP (n-C14:0ACP) + NAD+ | cytosol | 2.3.1.- | WP_005872691.1 | -
3-oxoacyl-[acyl-carrier-protein] synthase (n-C16:0) | H+ + Malonyl-[acyl-carrier protein] + Myristoyl-ACP (n-C14:0ACP) => 3-Oxohexadecanoyl-[acyl-carrier protein] + Acyl carrier protein + CO2 | cytosol | 2.3.1.86 | WP_005871252.1 | -
3-oxoacyl-[acyl-carrier-protein] reductase (n-C16:0) | 3-Oxohexadecanoyl-[acyl-carrier protein] + H+ + NADPH <=> R-3-hydroxypalmitoyl-[acyl-carrier protein] + NADP+ | cytosol | 2.3.1.86 | WP_005870393.1 or WP_005872559.1 | -
3-hydroxyacyl-[acyl-carrier-protein] dehydratase (n-C16:0) | R-3-hydroxypalmitoyl-[acyl-carrier protein] => H2O + Trans-Hexadec-2-enoyl-[acyl-carrier protein] | cytosol | 4.2.1.59 | WP_005869824.1 | -
Enoyl-[acyl-carrier-protein] reductase (NADH) (n-C16:0) | H+ + NADH + Trans-Hexadec-2-enoyl-[acyl-carrier protein] => NAD+ + Palmitoyl-ACP (n-C16:0ACP) | cytosol | 1.3.1.9 | WP_005872691.1 | -
3-oxoacyl-[acyl-carrier-protein] synthase (n-C18:0) | H+ + Malonyl-[acyl-carrier protein] + Palmitoyl-ACP (n-C16:0ACP) => 3-Oxooctadecanoyl-[acyl-carrier protein] + Acyl carrier protein + CO2 | cytosol | 2.3.1.41 | WP_005871252.1 | -
3-oxoacyl-[acyl-carrier-protein] reductase (n-C18:0) | 3-Oxooctadecanoyl-[acyl-carrier protein] + H+ + NADPH <=> (R)-3-Hydroxyoctadecanoyl-[acyl-carrier protein] + NADP+ | cytosol | 1.1.1.100 | WP_005870393.1 or WP_005872559.1 | -
3-hydroxyacyl-[acyl-carrier-protein] dehydratase (n-C18:0) | (R)-3-Hydroxyoctadecanoyl-[acyl-carrier protein] => H2O + Trans-octadec-2-enoyl-[acyl-carrier protein] | cytosol | 4.2.1.61 | WP_005869824.1 | -
Enoyl-[acyl-carrier-protein] reductase (NADH) (n-C18:0) | H+ + NADH + Trans-octadec-2-enoyl-[acyl-carrier protein] => NAD+ + Octadecanoyl-ACP (n-C18:0ACP) | cytosol | 1.3.1.9 | WP_005872691.1 | -
Acyl-[acyl-carrier-protein] synthetase (n-C14:0) | Acyl carrier protein + ATP + Tetradecanoate (n-C14:0) => AMP + Myristoyl-ACP (n-C14:0ACP) + Diphosphate | cytosol | 6.2.1.20 | WP_005870799.1 | -
Acyl-[acyl-carrier-protein] synthetase  (n-C14:1) | Acyl carrier protein + ATP + Tetradecenoate (n-C14:1) => AMP + Diphosphate + Cis-tetradec-7-enoyl-[acyl-carrier protein] (n-C14:1) | cytosol | 6.2.1.20 | WP_005870799.1 | -
3-oxoacyl-[acyl-carrier-protein] synthase (n-C16:1) | H+ + Malonyl-[acyl-carrier protein] + Cis-tetradec-7-enoyl-[acyl-carrier protein] (n-C14:1) => 3-oxo-cis-palm-9-eoyl-[acyl-carrier protein] + Acyl carrier protein + CO2 | cytosol | 2.3.1.41 | WP_005871252.1 | -
3-oxoacyl-[acyl-carrier-protein] reductase (n-C16:1) | 3-oxo-cis-palm-9-eoyl-[acyl-carrier protein] + H+ + NADPH => (R)-3-hydroxy-cis-palm-9-eoyl-[acyl-carrier protein] + NADP+ | cytosol | 1.1.1.100 | WP_005870393.1 or WP_005872559.1 | -
3-hydroxyacyl-[acyl-carrier-protein] dehydratase (n-C16:1) | (R)-3-hydroxy-cis-palm-9-eoyl-[acyl-carrier protein] => H2O + Trans-3-cis-9-palmitoleoyl-[acyl-carrier protein] | cytosol | 4.2.1.61 | WP_005869824.1 | -
Enoyl-[acyl-carrier-protein] reductase (NADH) (n-C16:1) | H+ + NADH + Trans-3-cis-9-palmitoleoyl-[acyl-carrier protein] => Cis-hexadec-9-enoyl-[acyl-carrier protein] (n-C16:1) + NAD+ | cytosol | 1.3.1.9 | WP_005872691.1 | -
3-oxoacyl-[acyl-carrier-protein] synthase (n-C18:1) | H+ + Cis-hexadec-9-enoyl-[acyl-carrier protein] (n-C16:1) + Malonyl-[acyl-carrier protein] => 3-oxo-cis-vacc-11-enoyl-[acyl-carrier protein] + Acyl carrier protein + CO2 | cytosol | 2.3.1.179 | WP_005871252.1 | -
3-oxoacyl-[acyl-carrier-protein] reductase (n-C18:1) | 3-oxo-cis-vacc-11-enoyl-[acyl-carrier protein] + H+ + NADPH => (R)-3-hydroxy-cis-vacc-11-enoyl-[acyl-carrier protein] + NADP+ | cytosol | 1.1.1.100 | WP_005870393.1 or WP_005872559.1 | -
3-hydroxyacyl-[acyl-carrier-protein] dehydratase (n-C18:1) | (R)-3-hydroxy-cis-vacc-11-enoyl-[acyl-carrier protein] => H2O + Trans-3-cis-11-vacceoyl-[acyl-carrier protein] | cytosol | 4.2.1.61 | WP_005869824.1 | -
Enoyl-[acyl-carrier-protein] reductase (NADH) (n-C18:1) | H+ + NADH + Trans-3-cis-11-vacceoyl-[acyl-carrier protein] => NAD+ + Cis-octadec-11-enoyl-[acyl-carrier protein] (n-C18:1) | cytosol | 1.3.1.9 | WP_005872691.1 | -
Acyl-[acyl-carrier-protein] synthetase  (n-C16:0) | Acyl carrier protein + ATP + Hexadecanoate (n-C16:0) => AMP + Palmitoyl-ACP (n-C16:0ACP) + Diphosphate | cytosol | 6.2.1.20 | WP_005870799.1 | -
Acyl-[acyl-carrier-protein] synthetase  (n-C16:1) | Acyl carrier protein + ATP + Hexadecenoate (n-C16:1) => AMP + Cis-hexadec-9-enoyl-[acyl-carrier protein] (n-C16:1) + Diphosphate | cytosol | - | WP_005870799.1 | -
Acyl-[acyl-carrier-protein] synthetase  (n-C18:1) | Acyl carrier protein + ATP + Octadecenoate (n-C18:1) => AMP + Cis-octadec-11-enoyl-[acyl-carrier protein] (n-C18:1) + Diphosphate | cytosol | - | WP_005870799.1 | -
Acyl-[acyl-carrier-protein] synthetase  (n-C18:0) | Acyl carrier protein + ATP + Octadecanoate (n-C18:0) => AMP + Octadecanoyl-ACP (n-C18:0ACP) + Diphosphate | cytosol | 6.2.1.20 | WP_005870799.1 | -
Acyl-[acyl-carrier-protein] synthetase  (n-C12:0) | Acyl carrier protein + ATP + Dodecanoate (n-C12:0) => AMP + Dodecanoyl-ACP (n-C12:0ACP) + Diphosphate | cytosol | 6.2.1. | WP_005870799.1 | -
Acyl-[acyl-carrier-protein] synthetase  (n-C10:0) | Acyl carrier protein + ATP + Decanoate (n-C10:0) => AMP + Decanoyl-ACP (n-C10:0ACP) + Diphosphate | cytosol | 6.2.1.20 | WP_005870799.1 | -
Fatty-acyl-ACP hydrolase | Decanoyl-ACP (n-C10:0ACP) + H2O => Acyl carrier protein + Decanoate (n-C10:0) + H+ | cytosol | 3.1.2.21 | - | -
Acyl-[acyl-carrier-protein] synthetase  (n-C8:0) | Acyl carrier protein + ATP + Octanoate (n-C8:0) => AMP + Octanoyl-ACP (n-C8:0ACP) + Diphosphate | cytosol | 6.2.1. | WP_005870799.1 | -
Fatty-acyl-ACP hydrolase | H2O + Octanoyl-ACP (n-C8:0ACP) => Acyl carrier protein + H+ + Octanoate (n-C8:0) | cytosol | 3.1.2.21 | - | -
Trans-2-decenoyl-ACP isomerase | Trans-Dec-2-enoyl-[acyl-carrier protein] <=> Cis-dec-3-enoyl-[acyl-carrier protein] (n-C10:1) | cytosol | - | WP_005869824.1 | -
3-oxoacyl-[acyl-carrier-protein] synthase (n-C12:1) | Cis-dec-3-enoyl-[acyl-carrier protein] (n-C10:1) + H+ + Malonyl-[acyl-carrier protein] => 3-oxo-cis-dodec-5-enoyl-[acyl-carrier protein] + Acyl carrier protein + CO2 | cytosol | 2.3.1.41 | WP_005871252.1 | -
3-oxoacyl-[acyl-carrier-protein] reductase (n-C12:1) | 3-oxo-cis-dodec-5-enoyl-[acyl-carrier protein] + H+ + NADPH => (R)-3-hydroxy-cis-dodec-5-enoyl-[acyl-carrier protein] + NADP+ | cytosol | 1.1.1.100 | WP_005870393.1 or WP_005872559.1 | -
3-hydroxyacyl-[acyl-carrier-protein] dehydratase (n-C12:1) | (R)-3-hydroxy-cis-dodec-5-enoyl-[acyl-carrier protein] => H2O + Trans-3-cis-5-dodecenoyl-[acyl-carrier protein] | cytosol | 4.2.1.61 | WP_005869824.1 | -
Enoyl-[acyl-carrier-protein] reductase (NADH) (n-C12:1) | H+ + NADH + Trans-3-cis-5-dodecenoyl-[acyl-carrier protein] => Cis-dodec-5-enoyl-[acyl-carrier protein] (n-C12:1) + NAD+ | cytosol | 1.3.1.9 | WP_005872691.1 | -
3-oxoacyl-[acyl-carrier-protein] synthase (n-C14:1) | Cis-dodec-5-enoyl-[acyl-carrier protein] (n-C12:1) + H+ + Malonyl-[acyl-carrier protein] => 3-oxo-cis-myristol-7-eoyl-[acyl-carrier protein] + Acyl carrier protein + CO2 | cytosol | 2.3.1.41 | WP_005871252.1 | -
3-oxoacyl-[acyl-carrier-protein] reductase (n-C14:1) | 3-oxo-cis-myristol-7-eoyl-[acyl-carrier protein] + H+ + NADPH => (R)-3-hydroxy-cis-myristol-7-eoyl-[acyl-carrier protein] + NADP+ | cytosol | 1.1.1.100 | WP_005870393.1 or WP_005872559.1 | -
3-hydroxyacyl-[acyl-carrier-protein] dehydratase (n-C14:1) | (R)-3-hydroxy-cis-myristol-7-eoyl-[acyl-carrier protein] => H2O + Trans-3-cis-7-myristoleoyl-[acyl-carrier protein] | cytosol | 4.2.1.61 | WP_005869824.1 | -
Enoyl-[acyl-carrier-protein] reductase (NADH) (n-C14:1) | H+ + NADH + Trans-3-cis-7-myristoleoyl-[acyl-carrier protein] => NAD+ + Cis-tetradec-7-enoyl-[acyl-carrier protein] (n-C14:1) | cytosol | 1.3.1.9 | WP_005872691.1 | -
D-alanine-D-alanine ligase (reversible) | 2 D-Alanine + ATP <=> ADP + D-Alanyl-D-alanine + H+ + Phosphate | cytosol | 6.3.2.4 | WP_005870380.1 | -
UDP-N-acetylmuramoyl-L-alanyl-D-glutamyl-meso-2,6-diaminopimeloyl-D-alanyl-D-alanine synthetase | D-Alanyl-D-alanine + ATP + UDP-N-acetylmuramoyl-L-alanyl-D-gamma-glutamyl-meso-2,6-diaminopimelate => ADP + H+ + Phosphate + UDP-N-acetylmuramoyl-L-alanyl-D-glutamyl-meso-2,6-diaminopimeloyl-D-alanyl-D-alanine | cytosol | 6.3.2.10 | WP_081451712.1 | -
Phospho-N-acetylmuramoyl-pentapeptide-transferase (meso-2,6-diaminopimelate) | Undecaprenyl phosphate + UDP-N-acetylmuramoyl-L-alanyl-D-glutamyl-meso-2,6-diaminopimeloyl-D-alanyl-D-alanine => Undecaprenyl-diphospho-N-acetylmuramoyl-L-alanyl-D-glutamyl-meso-2,6-diaminopimeloyl-D-alanyl-D-alanine + UMP | cytosol | 2.7.8.13 | WP_005873354.1 | -
UDP-N-acetylglucosamine-N-acetylmuramyl-(pentapeptide)pyrophosphoryl-undecaprenol N-acetylglucosamine transferase | UDP-N-acetyl-D-glucosamine + Undecaprenyl-diphospho-N-acetylmuramoyl-L-alanyl-D-glutamyl-meso-2,6-diaminopimeloyl-D-alanyl-D-alanine => H+ + Undecaprenyl-diphospho-N-acetylmuramoyl-(N-acetylglucosamine)-L-ala-D-glu-meso-2,6-diaminopimeloyl-D-ala-D-ala + UDP | cytosol | 2.4.1.227 | WP_005870302.1 | -
Fatty-acid-CoA ligase (tetradecanoate transport via vectoral Co-A coupling) | ATP [cytosol] + CoA [cytosol] + H+ [periplasm] + Tetradecanoate (n-C14:0) [periplasm] => AMP [cytosol] + H+ [cytosol] + Diphosphate [cytosol] + Tetradecanoyl-CoA (n-C14:0CoA) [cytosol] | several | - | - | -
Fatty-acid-CoA thioesterase (tetradecanoate) | H2O + Tetradecanoyl-CoA (n-C14:0CoA) => CoA + H+ + Tetradecanoate (n-C14:0) | cytosol | 3.1.2.2 | WP_005868959.1 | -
Fatty-acid-CoA ligase (tetradecenoate transport via vectoral Co-A coupling) | ATP [cytosol] + CoA [cytosol] + H+ [periplasm] + Tetradecenoate (n-C14:1) [periplasm] => AMP [cytosol] + H+ [cytosol] + Diphosphate [cytosol] + Tetradecenoyl-CoA (n-C14:1CoA) [cytosol] | several | - | - | -
Fatty-acid-CoA thioesterase (tetradecenoate) | H2O + Tetradecenoyl-CoA (n-C14:1CoA) => CoA + H+ + Tetradecenoate (n-C14:1) | cytosol | - | - | -
Fatty-acid-CoA ligase (hexadecanoate transport via vectoral Co-A coupling) | ATP [cytosol] + CoA [cytosol] + H+ [periplasm] + Hexadecanoate (n-C16:0) [periplasm] => AMP [cytosol] + H+ [cytosol] + Palmitoyl-CoA (n-C16:0CoA) [cytosol] + Diphosphate [cytosol] | several | - | - | -
Fatty-acid-CoA thioesterase (hexadecanoate) | H2O + Palmitoyl-CoA (n-C16:0CoA) => CoA + H+ + Hexadecanoate (n-C16:0) | cytosol | 3.1.2.22 | WP_005868959.1 | -
Fatty-acid-CoA ligase (hexadecenoate transport via vectoral Co-A coupling) | ATP [cytosol] + CoA [cytosol] + H+ [periplasm] + Hexadecenoate (n-C16:1) [periplasm] => AMP [cytosol] + H+ [cytosol] + Hexadecenoyl-CoA (n-C16:1CoA) [cytosol] + Diphosphate [cytosol] | several | - | - | -
Fatty-acid-CoA thioesterase (hexadecenoate) | H2O + Hexadecenoyl-CoA (n-C16:1CoA) => CoA + H+ + Hexadecenoate (n-C16:1) | cytosol | - | WP_005868959.1 | -
Glucosamine-1-phosphate N-acetyltransferase | Acetyl-CoA + D-Glucosamine 1-phosphate => N-Acetyl-D-glucosamine 1-phosphate + CoA + H+ | cytosol | 2.3.1.157 | WP_005873230.1 | -
UDP-N-acetylglucosamine diphosphorylase | N-Acetyl-D-glucosamine 1-phosphate + H+ + UTP => Diphosphate + UDP-N-acetyl-D-glucosamine | cytosol | 2.7.7.23 | WP_005873230.1 | -
UDP-N-acetylglucosamine 1-carboxyvinyltransferase | Phosphoenolpyruvate + UDP-N-acetyl-D-glucosamine => Phosphate + UDP-N-acetyl-3-O-(1-carboxyvinyl)-D-glucosamine | cytosol | 2.5.1.7 | WP_005870541.1 | -
UDP-N-acetylenolpyruvoylglucosamine reductase | H+ + NADPH + UDP-N-acetyl-3-O-(1-carboxyvinyl)-D-glucosamine => NADP+ + UDP-N-acetylmuramate | cytosol | 1.3.1.98 | WP_005871562.1 | -
UDP-N-acetylmuramoyl-L-alanine synthetase | L-Alanine + ATP + UDP-N-acetylmuramate => ADP + H+ + Phosphate + UDP-N-acetylmuramoyl-L-alanine | cytosol | 6.3.2.8 | WP_005870158.1 | -
UDP-N-acetylmuramoyl-L-alanyl-D-glutamate synthetase | ATP + D-Glutamate + UDP-N-acetylmuramoyl-L-alanine => ADP + H+ + Phosphate + UDP-N-acetylmuramoyl-L-alanyl-D-glutamate | cytosol | 6.3.2.9 | WP_005873356.1 | -
UDP-N-acetylmuramoyl-L-alanyl-D-glutamyl-meso-2,6-diaminopimelate synthetase | Meso-2,6-Diaminoheptanedioate + ATP + UDP-N-acetylmuramoyl-L-alanyl-D-glutamate => ADP + H+ + Phosphate + UDP-N-acetylmuramoyl-L-alanyl-D-gamma-glutamyl-meso-2,6-diaminopimelate | cytosol | 6.3.2.13 | WP_005869874.1 | -
Alpha-D-glucose cytidylyltransferase | CTP + D-Glucose 1-phosphate + H+ <=> Diphosphate + CDP-glucose | cytosol | 2.7.7.33 | WP_005871064.1 | -
CDP glucose 4 6 dehydratase | CDP-glucose => H2O + CDP-4-dehydro-6-deoxy-D-glucose | cytosol | 4.2.1.45 | - | -
CDP 4 dehydro 6 deoxyglucose reductase | H+ + NADH + CDP-4-dehydro-6-deoxy-D-glucose => H2O + NAD+ + CDP-4-dehydro-3-6-dideoxy-D-glucose | cytosol | - | - | -
CDP abequose synthase | H+ + NADH + CDP-4-dehydro-3-6-dideoxy-D-glucose => NAD+ + CDP-abequose | cytosol | - | - | -
Glucose-1-phosphate thymidylyltransferase | DTTP + D-Glucose 1-phosphate + H+ => DTDPglucose + Diphosphate | cytosol | 2.7.7.24 | WP_005871064.1 | -
DTDPglucose 4,6-dehydratase | DTDPglucose => DTDP-4-dehydro-6-deoxy-D-glucose + H2O | cytosol | 4.2.1.46 | WP_005871066.1 or WP_005873286.1 | -
DTDP-4-dehydrorhamnose 3,5-epimerase | DTDP-4-dehydro-6-deoxy-D-glucose => DTDP-4-dehydro-6-deoxy-L-mannose | cytosol | 5.1.3.13 | - | -
DTDP-4-dehydrorhamnose reductase | DTDP-4-dehydro-6-deoxy-L-mannose + H+ + NADPH => DTDP-L-rhamnose + NADP+ | cytosol | 1.1.1.133 | - | -
UTP-glucose-1-phosphate uridylyltransferase (irreversible) | D-Glucose 1-phosphate + H+ + UTP => Diphosphate + UDPglucose | cytosol | 2.7.7.9 | WP_005870782.1 | -
Glutamine-fructose-6-phosphate transaminase | D-Fructose 6-phosphate + L-Glutamine => D-Glucosamine 6-phosphate + L-Glutamate | cytosol | 2.6.1.16 | WP_005871631.1 | -
Phosphoglucosamine mutase | D-Glucosamine 1-phosphate <=> D-Glucosamine 6-phosphate | cytosol | 5.4.2.10 | WP_040304321.1 | -
Glutamate racemase | D-Glutamate <=> L-Glutamate | cytosol | 5.1.1.3 | WP_005871037.1 or WP_005871194.1 | -
Mannose-1-phosphate guanylyltransferase (GDP) | GDP + H+ + D-Mannose 1-phosphate => GDP-D-mannose + Phosphate | cytosol | 2.7.7.22 | WP_005872238.1 | -
O-antigen Acetyl-Transferase | Acetyl-CoA + Undecaprenyl diphosphate galactose-rhamnose-mannose-abequose => CoA + Undecaprenyl diphosphate galactose-rhamnose-mannose-abequose-acetyl | cytosol | - | - | -
Undecaprenyl-diphosphatase | H2O + Undecaprenyl diphosphate => H+ + Phosphate + Undecaprenyl phosphate | cytosol | - | WP_005871166.1 | -

Subsystem: Cell Envelope Biosynthesis